One subsystem of complete metabolite info (LewisLabUCSD/celegans_reconciliation), a genome-scale metabolic model of an organism or community that the file does not name: 16 reactions and 19 genes.

1. fucose-1-phosphate guanylyltransferase, EC 2.7.7.30
   L-Fucose 1-phosphate [cytosol] + guln [cytosol] + Reduced glutathione [mitochondrion] <=> GDP-L-fucose [mitochondrion] + Propionate (n-C3:0) [mitochondrion]
   Genes: K03H1.13
   Note: proteins: K03H1.13

2. fucokinase, EC 2.7.1.52
   L-Allo-threonine [cytosol] + Beta-D-fructose [nucleus] => L-Fucose [cytosol] + Guanine [mitochondrion] + Adenosylcobalamin [nucleus]
   Genes: C26D10.4
   Note: proteins: C26D10.4

3. fucose-1-phosphate guanylyltransferase, EC 2.7.7.30
   L-Fucose [cytosol] + Guanine [mitochondrion] + Oxidized glutathione [nucleus] <=> GDP-4-dehydro-6-deoxy-D-mannose [nucleus] + polypeptide [cytosol]
   Genes: K03H1.13
   Note: proteins: K03H1.13

4. GDP-L-fucose:NADP+ 4-oxidoreductase (3,5-epimerizing)
   GDP C10H12N5O11P2 [nucleus] + Guanine [mitochondrion] + Nicotinamide adenine dinucleotide - reduced [cytosol] <=> GDP-4-dehydro-6-deoxy-D-mannose [nucleus] + Nicotinamide adenine dinucleotide [extracellular space]
   Genes: ger-1

5. GTP:alpha-D-mannose-1-phosphate guanylyltransferase
   maltr [mitochondrion] + Guanine [mitochondrion] + Oxidized glutathione [nucleus] <=> gdpg [cytosol] + polypeptide [cytosol]
   Genes: tag-335 or Y47D9A.1

6. GDP-mannose 4,6-hydro-lyase (GDP-4-dehydro-6-deoxy-D-mannose-forming)
   gdpg [cytosol] => h_i [cytosol] + GDP C10H12N5O11P2 [nucleus]
   Genes: bre-1 or gmd-2

7. D-Fructose-2,6-bisphosphate 2-phosphohydrolase
   h_i [cytosol] + D-Fructose 1-phosphate [nucleus] => D Fructose 2 6 bisphosphate C6H10O12P2 [nucleus] + phenanthrene [cytosol]
   Genes: pfkb-1.1 or pfkb-1.2

8. D-mannose-6-phosphate aldose-ketose-isomerase
   man5 [extracellular space] <=> D Fructose 2 6 bisphosphate C6H10O12P2 [nucleus]
   Genes: C05C8.7 or ZK632.4

9. ATP:D-fructose-6-phosphate 2-phosphotransferase
   D Fructose 2 6 bisphosphate C6H10O12P2 [nucleus] + L-Allo-threonine [cytosol] => D-Fructose 1-phosphate [nucleus] + Guanine [mitochondrion] + Adenosylcobalamin [nucleus]
   Genes: pfkb-1.2 or pfkb-1.1

10. D-sorbitol dehydrogenase
   N4 Acetylaminobutanal [cytosol] + Sedoheptulose 7-phosphate [nucleus] <=> Guanine [mitochondrion] + Nicotinate [extracellular space] + D-Fructose [cytosol]
   Genes: R04B5.5 or R04B5.6

11. ATP:D-fructose 6-phosphotransferase
   L-Allo-threonine [cytosol] + D-Fructose [cytosol] => D Fructose 2 6 bisphosphate C6H10O12P2 [nucleus] + Guanine [mitochondrion] + Adenosylcobalamin [nucleus]
   Genes: F14B4.2 or H25P06.1 or Y77E11A.1

12. D-sorbitol reductase
   Guanine [mitochondrion] + Nicotinamide adenine dinucleotide - reduced [cytosol] + D-Glucose [mitochondrion] <=> Nicotinamide adenine dinucleotide [extracellular space] + Sedoheptulose 7-phosphate [nucleus]
   Genes: Y39G8B.1

13. GDP:alpha-D-glucose 1-phosphate guanylyltransferase
   phenanthrene [cytosol] + GDP-L-fucose [nucleus] <=> Alpha-D-Glucosyl-(alpha-D-mannosyl)8-beta-D-mannosyl-diacetylchitobiosyldiphosphodolichol [cytosol] + Guanine [mitochondrion] + gcynala [cytosol]
   Genes: mcp-1

14. GTP:alpha-D-glucose-1-phosphate guanylyltransferase
   Alpha-D-Glucosyl-(alpha-D-mannosyl)8-beta-D-mannosyl-diacetylchitobiosyldiphosphodolichol [cytosol] + Guanine [mitochondrion] + Oxidized glutathione [nucleus] <=> polypeptide [cytosol] + GDP-L-fucose [nucleus]
   Genes: tag-335 or Y47D9A.1

15. ATP:D-mannose 6-phosphotransferase
   L-Allo-threonine [cytosol] + maltr [cytosol] => man5 [extracellular space] + Guanine [mitochondrion] + Adenosylcobalamin [nucleus]
   Genes: F14B4.2 or H25P06.1 or Y77E11A.1

16. D-mannose 6-phosphate 1,6-phosphomutase
   maltr [mitochondrion] <=> man5 [extracellular space]
   Genes: F52B11.2

Subsystem: Fructose and mannose metabolism